# Peroxisome - Francisella philomiragia O#319-067
KEGG pathway fpx04146
Organism: Francisella philomiragia O#319-067 (Prokaryotes > Bacteria > other Gammaproteobacteria > Francisella)
Projected from a reference pathway through KEGG orthologs, so not all of it need apply to this organism.
Class: Cellular Processes > Transport and catabolism

Peroxisomes are essential organelles that play a key role in redox signalling and lipid homeostasis. They contribute to many crucial metabolic processes such as fatty acid oxidation, biosynthesis of ether lipids and free radical detoxification. The biogenesis of peroxisomes starts with the early peroxins PEX3, PEX16 and PEX19 and proceeds via several steps. The import of membrane proteins into peroxisomes needs PEX19 for recognition, targeting and insertion via docking at PEX3. Matrix proteins in the cytosol are recognized by peroxisomal targeting signals (PTS) and transported to the docking complex at the peroxisomal membrane. Peroxisomes' deficiencies lead to severe and often fatal inherited peroxisomal disorders (PD). PDs are usually classified in two groups. The first group is disorders of peroxisome biogenesis which include Zellweger syndrome, and the second group is single peroxisomal enzyme deficiencies.

[Genes]
- KU46_1897: AMP-binding enzyme family protein [K01897; EC 6.2.1.3]
- KU46_73: AMP-binding enzyme family protein [K01897; EC 6.2.1.3]
- KU46_71: isocitrate dehydrogenase, NADP-dependent [K00031; EC 1.1.1.42]
- KU46_1656: catalase family protein [K03781; EC 1.11.1.6]
- KU46_931: copper/zinc superoxide dismutase family protein [K04565; EC 1.15.1.1]
- sodB (KU46_361): superoxide dismutase [K04564; EC 1.15.1.1]
